Polycyclic aromatic hydrocarbon degradation in Streptococcus pneumoniae (strain ATCC 700669 / Spain 23F-1)
Subsystem of Path2Models BMID000000141326, a genome-scale metabolic model of Streptococcus pneumoniae (strain ATCC 700669 / Spain 23F-1). It holds 3 reactions and 1 gene.
The model assigns no subsystems; reactions are grouped by the KEGG pathway of their KEGG reaction, so a group may be only a fragment of its pathway. Arrows are two-way because the pipeline did not curate directions.

- 1-phenanthrol + CH3-R <-> L-argininium(1+) + 1-methoxyphenanthrene in the intracellular. R05657 (EC 2.1.1.-), encoded by SPN23F_19230.
- CH3-R + 1-Hydroxy-6-methoxypyrene <-> 1,6-Dimethoxypyrene + L-argininium(1+) in the intracellular. R09180 (EC 2.1.1.-), encoded by SPN23F_19230.
- H(+) + S-adenosyl-L-homocysteine + 1-Methoxypyrene <-> S-adenosyl-L-methionine + 1-Hydroxypyrene in the intracellular. R09177 (EC 2.1.1.-), encoded by SPN23F_19230.